One subsystem of 07_mko_biomass_model (xinlia/BuildGEM), a genome-scale metabolic model of Methylomonas koyamae: 10 reactions.
The model file names no subsystems; reactions are grouped by the subsystem or pathway that their identifiers have in BiGG, VMH, KEGG or MetaCyc, so a group may be only a fragment of its pathway.

1. Glutamate dehydrogenase (NAD), EC 1.4.1.2, 1.4.1.3, 1.4.1.4
   L-Glutamate + H2O + NAD+ <-> Ammonium + 2-Oxoglutarate + H+ + NADH  (cytosol)
   Rhea 15133, 15134; KEGG R00243; MetaNetX MNXR100085

2. Nitrate reductase (Cytochrome c), EC 1.7.99.4
   Nitrate [cytosol] + 2 Ferrocytochrome C [periplasm] + 4 H+ [cytosol] -> Nitrite [cytosol] + 2 Ferricytochrome c [periplasm] + H2O [cytosol] + 2 H+ [periplasm]
   KEGG R00798

3. Nitrite Reductase (NADPH), EC 1.7.1.4
   5 H+ + 3 NADPH + Nitrite -> 2 H2O + 3 NADP+ + Ammonium  (cytosol)
   Rhea 24632, 24633; KEGG R00789; MetaNetX MNXR102063

4. Nitrite reductase (NO-forming)
   Nitrite + Ferrocytochrome C + 2 H+ -> Nitric oxide + Ferricytochrome c + H2O  (periplasm)
   KEGG R00783; MetaNetX MNXR101965

5. Nitric Oxide reductase (N2O forming)
   Ferrocytochrome C + 2 Nitric oxide -> Nitrous oxide + H2O + Ferricytochrome c  (periplasm)
   KEGG R00294; MetaNetX MNXR102004

6. ammonia monooxygenase, EC 1.14.99.39
   O2 [cytosol] + Ammonium [cytosol] + Ubiquinol-8 [membrane] -> Hydroxylamine [cytosol] + H2O [cytosol] + Ubiquinone-8 [membrane]
   KEGG R00148

7. Nitrogenase
   Nitrogen + 16 ATP + 4 Reduced ferredoxin + 16 H2O -> Hydrogen + 16 ADP + 4 Oxidized ferredoxin + 6 H+ + 2 Ammonium + 16 Phosphate  (cytosol)
   KEGG R05185; MetaNetX MNXR101963

8. Cyanate lyase
   Cyanate + H+ + Bicarbonate -> Carbamate + CO2  (cytosol)
   KEGG R03546

9. Allophanate hydrolase, EC 3.5.1.54
   Allophanate + H2O + 3 H+ -> 2 CO2 + 2 Ammonium  (cytosol)
   Rhea 19029, 19030; KEGG R00005; MetaNetX MNXR95786

10. Nitrilase, EC 3.5.5.1
   Indole 3 acetonitrile + 2 H2O -> Indole 3 acetate + Ammonium  (cytosol)
   Rhea 45776, 45777; KEGG R03093; MetaNetX MNXR102070

Subsystem: Nitrogen metabolism